Propanoate metabolism in Salmonella enterica subsp enterica serovar Weltevreden str 2007 60 3289 1
Subsystem of AGORA2 Salmonella enterica subsp enterica serovar Weltevreden str 2007 60 3289 1, a genome-scale metabolic model of Salmonella enterica subsp enterica serovar Weltevreden str 2007 60 3289 1, version 2.01. It holds 11 reactions and 18 genes.

1. S Propane 1 2 diol dehydratase (12PPDSDH), EC 4.2.1.28
   (S)-propane-1,2-diol → Water + Propanal  (cytosol)
   Genes: Salmonella_enterica_subsp_enterica_serovar_Weltevreden_str_2007_60_3289_1__.RAST.CDS.2575 or Salmonella_enterica_subsp_enterica_serovar_Weltevreden_str_2007_60_3289_1__.RAST.CDS.2577 or Salmonella_enterica_subsp_enterica_serovar_Weltevreden_str_2007_60_3289_1__.RAST.CDS.2576
   MetaNetX MNXR7633

2. Acetoacetyl Coenzyme A:Acetate Coa-Transferase (AACOAT), EC 6.2.1.16
   Acetoacetate + ATP + Coenzyme A → Acetoacetyl-CoA + AMP + Diphosphate  (cytosol)
   Genes: (Salmonella_enterica_subsp_enterica_serovar_Weltevreden_str_2007_60_3289_1__.RAST.CDS.32 or Salmonella_enterica_subsp_enterica_serovar_Weltevreden_str_2007_60_3289_1__.RAST.CDS.33 or Salmonella_enterica_subsp_enterica_serovar_Weltevreden_str_2007_60_3289_1__.RAST.CDS.3592) and unknown gene
   Rhea 16120; KEGG R01357; MetaNetX MNXR95136

3. 2-Oxobutanoate formate lyase (OBTFL), EC 2.3.1.54
   2-Oxobutanoate + Coenzyme A → Formate + Propanoyl-CoA  (cytosol)
   Genes: (Salmonella_enterica_subsp_enterica_serovar_Weltevreden_str_2007_60_3289_1__.RAST.CDS.4172 or Salmonella_enterica_subsp_enterica_serovar_Weltevreden_str_2007_60_3289_1__.RAST.CDS.4065 or Salmonella_enterica_subsp_enterica_serovar_Weltevreden_str_2007_60_3289_1__.RAST.CDS.1575) or Salmonella_enterica_subsp_enterica_serovar_Weltevreden_str_2007_60_3289_1__.RAST.CDS.1575
   MetaNetX MNXR3938

4. 2-Methylcitrate Synthase (MCITS), EC 2.3.3.5
   Water + Oxaloacetate + Propanoyl-CoA → 2-methylcitrate(3-) + Coenzyme A + proton  (cytosol)
   Genes: Salmonella_enterica_subsp_enterica_serovar_Weltevreden_str_2007_60_3289_1__.RAST.CDS.4703
   Rhea 23783; KEGG R00931; MetaNetX MNXR101417

5. 2-methylcitrate dehydratase (MCITD), EC 4.2.1.79
   2-methylcitrate(3-) → (Z)-but-2-ene-1,2,3-tricarboxylate + Water  (cytosol)
   Genes: Salmonella_enterica_subsp_enterica_serovar_Weltevreden_str_2007_60_3289_1__.RAST.CDS.4704
   MetaNetX MNXR33677

6. 2-methylisocitrate dehydratase (MICITD), EC 4.2.1.99
   (Z)-but-2-ene-1,2,3-tricarboxylate + Water → (2S,3R)-3-hydroxybutane-1,2,3-tricarboxylate  (cytosol)

7. methylisocitrate lyase (MCITL2), EC 4.1.3.30
   (2S,3R)-3-hydroxybutane-1,2,3-tricarboxylate ⇌ Pyruvate + Succinate  (cytosol)
   Genes: Salmonella_enterica_subsp_enterica_serovar_Weltevreden_str_2007_60_3289_1__.RAST.CDS.4702
   MetaNetX MNXR3442

8. Phosphate acetyltransferase (PTA2), EC 2.3.1.8
   hydrogenphosphate + Propanoyl-CoA → Coenzyme A + Propanoyl phosphate  (cytosol)
   Genes: Salmonella_enterica_subsp_enterica_serovar_Weltevreden_str_2007_60_3289_1__.RAST.CDS.2498
   MetaNetX MNXR4501

9. Propionate kinase (PPAKr), EC 2.7.2.1
   ADP + Propanoyl phosphate ⇌ ATP + Propionate  (cytosol)
   Genes: (Salmonella_enterica_subsp_enterica_serovar_Weltevreden_str_2007_60_3289_1__.RAST.CDS.2497 or Salmonella_enterica_subsp_enterica_serovar_Weltevreden_str_2007_60_3289_1__.RAST.CDS.1576) or Salmonella_enterica_subsp_enterica_serovar_Weltevreden_str_2007_60_3289_1__.RAST.CDS.1576 or Salmonella_enterica_subsp_enterica_serovar_Weltevreden_str_2007_60_3289_1__.RAST.CDS.2592
   MetaNetX MNXR4375

10. Acetate Coenzyme A Ligase (ADP-Forming) (ACCOAL), EC 6.2.1.13
   ATP + Coenzyme A + Propionate → ADP + hydrogenphosphate + Propanoyl-CoA  (cytosol)
   Genes: Salmonella_enterica_subsp_enterica_serovar_Weltevreden_str_2007_60_3289_1__.RAST.CDS.4705 and Salmonella_enterica_subsp_enterica_serovar_Weltevreden_str_2007_60_3289_1__.RAST.CDS.328
   MetaNetX MNXR95221

11. Acetyl Coenzyme A Synthase (Propionate) (ACS2), EC 6.2.1.17
   ATP + Coenzyme A + Propionate → AMP + Propanoyl-CoA + Diphosphate  (cytosol)
   Genes: Salmonella_enterica_subsp_enterica_serovar_Weltevreden_str_2007_60_3289_1__.RAST.CDS.4705
   MetaNetX MNXR95222

Genes: Salmonella_enterica_subsp_enterica_serovar_Weltevreden_str_2007_60_3289_1__.RAST.CDS.2575, Salmonella_enterica_subsp_enterica_serovar_Weltevreden_str_2007_60_3289_1__.RAST.CDS.2577, Salmonella_enterica_subsp_enterica_serovar_Weltevreden_str_2007_60_3289_1__.RAST.CDS.2576, Salmonella_enterica_subsp_enterica_serovar_Weltevreden_str_2007_60_3289_1__.RAST.CDS.32, Salmonella_enterica_subsp_enterica_serovar_Weltevreden_str_2007_60_3289_1__.RAST.CDS.33, Salmonella_enterica_subsp_enterica_serovar_Weltevreden_str_2007_60_3289_1__.RAST.CDS.3592, Salmonella_enterica_subsp_enterica_serovar_Weltevreden_str_2007_60_3289_1__.RAST.CDS.4705, Salmonella_enterica_subsp_enterica_serovar_Weltevreden_str_2007_60_3289_1__.RAST.CDS.328, Salmonella_enterica_subsp_enterica_serovar_Weltevreden_str_2007_60_3289_1__.RAST.CDS.4704, Salmonella_enterica_subsp_enterica_serovar_Weltevreden_str_2007_60_3289_1__.RAST.CDS.4702, Salmonella_enterica_subsp_enterica_serovar_Weltevreden_str_2007_60_3289_1__.RAST.CDS.4703, Salmonella_enterica_subsp_enterica_serovar_Weltevreden_str_2007_60_3289_1__.RAST.CDS.4172, Salmonella_enterica_subsp_enterica_serovar_Weltevreden_str_2007_60_3289_1__.RAST.CDS.4065, Salmonella_enterica_subsp_enterica_serovar_Weltevreden_str_2007_60_3289_1__.RAST.CDS.1575, Salmonella_enterica_subsp_enterica_serovar_Weltevreden_str_2007_60_3289_1__.RAST.CDS.2497, Salmonella_enterica_subsp_enterica_serovar_Weltevreden_str_2007_60_3289_1__.RAST.CDS.1576, Salmonella_enterica_subsp_enterica_serovar_Weltevreden_str_2007_60_3289_1__.RAST.CDS.2592, Salmonella_enterica_subsp_enterica_serovar_Weltevreden_str_2007_60_3289_1__.RAST.CDS.2498